One subsystem of panAcinetobacter_johnsonii (opencobra/cobratoolbox), a genome-scale metabolic model of an organism or community that the file does not name: 10 reactions and 11 genes.

1. acetyl-CoA C-acyltransferase (butanoyl-CoA) (r), EC 2.3.1.16, 2.3.1.9
   Acetyl-CoA + Butanoyl-CoA <-> 3-Oxohexanoyl-CoA + CoA  (cytosol)
   Genes: (g.2448.peg.42 or g.2448.peg.615 or g.2448.peg.588 or g.2448.peg.1794 or g.2448.peg.3230) or (g.2448.peg.615 or g.2448.peg.42 or g.2448.peg.3248 or g.2448.peg.2896 or g.2448.peg.3230 or g.2448.peg.588)

2. acetyl-CoA C-acyltransferase (hexanoyl-CoA) (r), EC 2.3.1.9
   Acetyl-CoA + Hexanoyl-CoA (n-C6:0CoA) <-> 3-Oxooctanoyl-CoA + CoA  (cytosol)
   Genes: g.2448.peg.3230 or g.2448.peg.1794 or g.2448.peg.588 or g.2448.peg.615 or g.2448.peg.42

3. acetyl-CoA C-acyltransferase (octanoyl-CoA) (r), EC 2.3.1.16, 2.3.1.9
   Acetyl-CoA + Octanoyl-CoA (n-C8:0CoA) <-> 3-Oxodecanoyl-CoA + CoA  (cytosol)
   Genes: g.2448.peg.42 or g.2448.peg.615 or g.2448.peg.1794 or g.2448.peg.3230 or g.2448.peg.588

4. acetyl-CoA C-acyltransferase (decanoyl-CoA) (r), EC 2.3.1.9
   Acetyl-CoA + Decanoyl-CoA (n-C10:0CoA) <-> 3-Oxododecanoyl-CoA + CoA  (cytosol)
   Genes: g.2448.peg.615 or g.2448.peg.42 or g.2448.peg.3230 or g.2448.peg.1794 or g.2448.peg.588

5. acetyl-CoA C-acyltransferase (dodecanoyl-CoA) (r), EC 2.3.1.16, 2.3.1.9
   Acetyl-CoA + Dodecanoyl-CoA (n-C12:0CoA) <-> 3-Oxotetradecanoyl-CoA + CoA  (cytosol)
   Genes: g.2448.peg.3230 or g.2448.peg.1794 or g.2448.peg.588 or g.2448.peg.615 or g.2448.peg.42

6. acetyl-CoA C-acyltransferase (tetradecanoyl-CoA) (r), EC 2.3.1.155, 2.3.1.16, 2.3.1.9
   Acetyl-CoA + Tetradecanoyl-CoA (n-C14:0CoA) <-> 3-oxopalmitoyl-CoA(4-) + CoA  (cytosol)
   Genes: g.2448.peg.3230 or g.2448.peg.1794 or g.2448.peg.588 or g.2448.peg.615 or g.2448.peg.42

7. Acetyl Coenzyme A Carboxylase, EC 6.4.1.2
   Acetyl-CoA + ATP + Bicarbonate -> ADP + H+ + Malonyl-CoA + phosphate  (cytosol)
   Genes: 575586.4.peg.1533

8. Malonyl Coenzyme A-Acp Transacylase, EC 2.3.1.-, 2.3.1.0, 2.3.1.39
   acyl carrier protein + Malonyl-CoA <-> CoA + Malonyl-[acyl-carrier protein]  (cytosol)
   Genes: 575586.4.peg.1533

9. fatty-acyl-ACP hydrolase, EC 3.1.2.21
   H2O + Octanoyl-ACP (n-C8:0ACP) -> acyl carrier protein + H+ + octanoate (n-C8:0)  (cytosol)
   Genes: g.2448.peg.3146 or g.2448.peg.2044

10. Acetyl Coenzyme A Acp Transacylase, EC 2.3.1.-, 2.3.1.179, 2.3.1.180
   acyl carrier protein + Acetyl-CoA <-> Acetyl-ACP + CoA  (cytosol)
   Genes: unknown gene and g.2448.peg.930

Subsystem: Fatty acid oxidation